One subsystem of blankName (saracardoso/Metabolic_Models), a genome-scale metabolic model of Homo sapiens: 53 reactions and 40 genes.

- H+ + phenylalanine -> CO2 + phenethylamine in the cytosol. MAR04681 (EC 4.1.1.28), encoded by DDC.
- H2O + O2 + phenethylamine -> H+ + H2O2 + NH3 + phenylacetaldehyde in the cytosol. MAR04682 (EC 1.4.3.4, 1.4.3.21), encoded by AOC1 or MAOB or AOC3 or AOC2 or MAOA. Closed in the default model.
- H2O + NAD+ + phenylacetaldehyde -> 2 H+ + NADH + phenylacetate in the cytosol. MAR04683 (EC 1.2.1.5, 1.2.1.39), encoded by ALDH3B1 or ALDH3A1 or ALDH3B2 or ALDH1A3. PMID 15230339. Closed in the default model.
- 2 H+ + NADPH + phenylacetate -> H2O + NADP+ + phenylacetaldehyde in the cytosol. MAR04686 (EC 1.2.1.5), encoded by ALDH3B1 or ALDH3A1 or ALDH3B2 or ALDH1A3. PMID 17379813, 18621017. Closed in the default model.
- H+ + NADPH + O2 + phenethylamine -> H2O + NADP+ + tyramine in the cytosol. Formation of Tyraminium, no gene assigned. PMID 23683503.
- PAPS + tyramine -> H+ + PAP + tyramine-O-sulfate in the cytosol. MAR08535 (EC 2.8.2.1), encoded by SULT1A1 or SULT1A2 or SULT1A4 or SULT1A3. Closed in the default model.
- H+ + NADPH + O2 + tyramine -> dopamine + H2O + NADP+ in the cytosol. Formation of Dopamine, no gene assigned. PMID 23683503. Closed in the default model.
- dopamine + PAPS -> dopamine-3-O-sulfate + H+ + PAP in the cytosol. MAR07689 (EC 2.8.2.1), encoded by SULT1A1 or SULT1A2 or SULT1A4 or SULT1A3.
- dopamine + PAPS -> H+ + PAP + Dopamine 4-O-Sulphate in the cytosol. Dopamine 4-O-Sulfotransferase (EC 2.8.2.1), encoded by SULT1A1 or SULT1A3. PMID 23683503.
- dopamine + UDP-glucuronate -> H+ + UDP + Dopamine-4-O-Glucuronide in the cytosol. Dopamine 4-O-Glucuronidation (EC 2.4.1.17), encoded by (CHPF and CHSY1) or CSGALNACT1 or CSGALNACT2 or CHSY3. PMID 19116261.
- dopamine + UDP-glucuronate -> H+ + UDP + Dopamine-3-O-Glucuronide in the cytosol. Dopamine 3-O-Glucuronidation (EC 2.4.1.17), encoded by (CHPF and CHSY1) or CSGALNACT1 or CSGALNACT2 or CHSY3. PMID 23683503.
- 2 dopamine + O2 -> 2 dopamine-O-quinone + 2 H2O in the cytosol. Tyrosinase: Dopamine Oxidation (EC 1.14.18.1), encoded by TYR. PMID 10563835.
- cysteine + dopamine-O-quinone -> 5-S-Cysteinyldopamine in the cytosol. Dopamine-O-Quinone Cysteine Addition, no gene assigned. PMID 9952424. Closed in the default model.
- homogentisate + NADPH + O2 -> CO2 + gentisate aldehyde + H2O + NADP+ in the cytosol. MAR04702 (EC 4.1.1.-), no gene assigned.
- gentisate aldehyde + H2O + NAD+ -> 2,5-dihydroxybenzoate + 2 H+ + NADH in the cytosol. MAR04703 (EC 1.2.1.29), encoded by AOX1. PMID 11569919, 16143537.
- gentisate aldehyde + H2O + O2 -> 2,5-dihydroxybenzoate + H+ + H2O2 in the cytosol. MAR04704 (EC 1.2.3.1), encoded by AOX1. PMID 11569919, 16143537. Closed in the default model.
- H+ + NADPH + O2 -> H2O2 + NADP+ in the cytosol. MAR07701 (EC 1.11.1.-, 1.6.3.1), encoded by DUOX1 or DUOX2. Closed in the default model.
- noradrenaline + PAPS -> H+ + norepinephrine sulfate + PAP in the cytosol. MAR08094, encoded by SULT1A3.
- H2O + methylamine + O2 -> formaldehyde + H+ + H2O2 + NH3 in the cytosol. MAR08529 (EC 1.4.3.6, 1.4.3.21, 1.4.3.22), encoded by AOC1 or AOC3 or AOC2. Closed in the default model.
- formaldehyde + GSH <-> hydroxymethylglutathione in the cytosol. MAR03935 (EC 4.4.1.22), encoded by HMGCL.
- formaldehyde + GSH + NAD+ -> formylglutathione + H+ + NADH in the cytosol. MAR08530 (EC 1.1.1.1), encoded by ADHFE1 or ADH6 or ADH1A or ADH7 or ADH1B or ADH5 or ADH4 or ADH1C. Closed in the default model.
- PAPS + triiodothyronine -> 3,5,3-triiodothyronine-4-sulfate + H+ + PAP in the cytosol. MAR08534 (EC 2.8.2.1), encoded by SULT1A1 or SULT1A2 or SULT1A4 or SULT1A3. Closed in the default model.
- O2 + tetrahydrobiopterin + tyrosine -> 4alpha-hydroxytetrahydrobiopterin + L-dopa in the cytosol. MAR08537 (EC 1.14.16.2), encoded by TH. Closed in the default model.
- 2 L-dopa + O2 -> 2 H2O + 2 L-dopaquinone in the cytosol. MAR08542 (EC 1.14.18.1), encoded by TYR.
- O2 + 2 tyrosine -> 2 L-dopa in the cytosol. MAR08541 (EC 1.14.18.1), encoded by TYR. Closed in the default model.
- H2O + methylamine + O2 -> formaldehyde + H2O2 + NH4+ in the cytosol. Methylamine Oxidase (EC 1.4.3.6), encoded by AOC1 or AOC3 or AOC2. PMID 11136547, 14715500, 9131641. Closed in the default model.
- acetyl-CoA + tyrosine -> CoA + H+ + N-Acetyl-Tyrosine in the mitochondria. Acetylation of Tyrosine (EC 2.3.1.1), no gene assigned. PMID 7705801, 2507878, 11005799. Closed in the default model.
- fumarylacetoacetate + H+ + NADH -> NAD+ + Succinyl-Acetoacetate in the cytosol. Alternative Route for Formation of Succinylacetone, from Fumarylacetoacetate, no gene assigned. PMID 270706, 8790725, 12052898, 16448836, 7246125, 8776026.
- H+ + Succinyl-Acetoacetate -> CO2 + Succinylacetone in the cytosol. Alternative Route for Formation of Succinylacetone, from Succinyl-Acetoacetate, no gene assigned. PMID 270706, 8790725, 12052898, 16448836, 7246125, 8776026.
- 4-maleylacetoacetate + H+ + NADH -> NAD+ + Succinyl-Acetoacetate in the cytosol. Alternative Route for Formation of Succinylacetone, from Maleylacetoacetate, no gene assigned. PMID 270706, 8790725, 12052898, 16448836, 7246125, 8776026. Closed in the default model.
- 3-O-methyldopa + AKG -> glutamate + Vanilpyruvic Acid in the cytosol. Formation of Vanilpyruvic Acid from Vanilalanine (EC 2.6.1.2), encoded by GPT2 or GPT. Closed in the default model.
- H+ + NADH + Vanilpyruvic Acid -> NAD+ + Vanil-Lactate in the cytosol. Formation of Vanil-Lactate, no gene assigned. Closed in the default model.
- acetyl-CoA + 3-O-methyldopa -> CoA + H+ + N-Acetylvanilalanine in the mitochondria. Acetylation of 3-Methoxy-Tyrosine, no gene assigned. Closed in the default model.
- 3,4-dihydroxyphenylacetaldehyde + H+ + NADPH -> NADP+ + 3,4-Dihydroxyphenylethanol in the cytosol. 3, 4-Dihydroxyphenylethanol:NADP+ Reductase (EC 1.1.1.2), encoded by AKR1A1. PMID 10797558.
- H2O + 5-S-glutathionyl-L-dopa -> glutamate + 5-S-Cysteinylglycine Dopa in the extracellular. Gamma-Glutamyltransferase (EC 2.3.2.2), encoded by GGT5. PMID 9195564. Closed in the default model.
- H2O + 5-S-Cysteinylglycine Dopa -> glycine + 5-S-cysteinyldopa in the extracellular. Cysteinylglycine Dipeptidase, no gene assigned. PMID 9195564. Closed in the default model.
- H2O + NAD+ + phenylacetaldehyde -> 2 H+ + NADH + phenylacetate in the mitochondria. MAR04685 (EC 1.2.1.5, 1.2.1.39), encoded by ALDH3B1 or ALDH3A1 or ALDH3B2 or ALDH1A3. PMID 15230339. Closed in the default model.
- 2 H+ + NADPH + phenylacetate -> H2O + NADP+ + phenylacetaldehyde in the mitochondria. MAR04687 (EC 1.2.1.5), encoded by ALDH3B1 or ALDH3A1 or ALDH3B2 or ALDH1A3. PMID 17379813, 18621017. Closed in the default model.
- 2 H+ + H2O2 + 2 iodide -> 2 H2O + iodine in the cytosol. MAR06988 (EC 1.11.1.8), encoded by TPO.
- 3-iodo-L-tyrosine + iodine -> 3,5-diiodo-L-tyrosine + H+ + iodide in the cytosol. MAR08543 (EC 1.11.1.8), encoded by TPO.
- iodine + tyrosine -> 3-iodo-L-tyrosine + H+ + iodide in the cytosol. MAR08544 (EC 1.11.1.8), encoded by TPO.
- 2 2-carboxy-2,3-dihydro-5,6-dihydroxyindole + O2 -> 2 H2O + 2 L-dopachrome in the cytosol. MAR08533 (EC 1.14.18.1), encoded by TYR. Closed in the default model.
- H+ + L-dopachrome -> CO2 + 5,6-dihydroxyindole in the cytosol. MAR09733, no gene assigned. Closed in the default model.
- O2 + 2 5,6-dihydroxyindole -> 2 H2O + 2 indole-5,6-quinone in the cytosol. MAR09734 (EC 1.14.18.1), encoded by TYR. Closed in the default model.
- 5,6-dihydroxyindole-2-carboxylate + O2 + indole-5,6-quinone -> H2O + eumelanin in the cytosol. MAR08540, no gene assigned. Closed in the default model.
- H+ + L-dopachrome + NADH -> 2-carboxy-2,3-dihydro-5,6-dihydroxyindole + NAD+ in the cytosol. RE3198C, no gene assigned. PMID 11744399. Closed in the default model.
- H+ + L-dopachrome -> CO2 + dopaminochrome in the cytosol. L-Dopachrome Decarboxylation, no gene assigned. PMID 23683503. Closed in the default model.
- 2 dopaminochrome + O2 -> 2 H2O + 2 indole-5,6-quinone in the cytosol. Tyrosinase: 5, 6-Dihydroxyindole Oxygen Oxidoreductase (EC 1.14.18.1), encoded by TYR. PMID 24548101. Closed in the default model.
- leukoaminochrome + O2 -> H2O2 + 2,3-Dihydro-1H-Indole-5,6-Dione in the cytosol. Leukoaminochrome Autoxidation, no gene assigned. PMID 22966478.
- H+ + NADPH + 2,3-Dihydro-1H-Indole-5,6-Dione -> leukoaminochrome + NADP+ in the cytosol. Dt-Diaphorase: NADP Quinone Oxireductase, encoded by NQO1. PMID 22966478. Closed in the default model.
- H+ + NADH + 2,3-Dihydro-1H-Indole-5,6-Dione -> leukoaminochrome + NAD+ in the cytosol. Dt-Diaphorase: NAD Quinone Oxireductase, encoded by NQO1. PMID 22966478. Closed in the default model.
- 2,3-Dihydro-1H-Indole-5,6-Dione -> dopaminochrome in the cytosol. 2, 3-Dihydro-1H-Indole-5, 6-Dione Tautomerization, no gene assigned. Closed in the default model.
- GSH + 2,3-Dihydro-1H-Indole-5,6-Dione <-> 4-S-Glutathionyl-5,6-Dihydroxyindoline in the cytosol. 2, 3-Dihydro-1H-Indole-5, 6-Dione Glutathione Conjugation (EC 2.5.1.18), encoded by GSTM2. PMID 24548101.

Subsystem: Tyrosine metabolism